Selenoamino acid metabolism in Chlamydomonas reinhardtii
Subsystem of iCre1355_mixo (pramotec/GSMN_chlamy), a genome-scale metabolic model of Chlamydomonas reinhardtii. It holds 18 reactions and 18 genes.

1. O3-Acetyl-L-serine acetate-lyase (adding hydrogen sulfide), chloroplast, EC 2.5.1.47
   O-Acetyl-L-serine + Selenide <-> Selenocysteine + Acetate + 2 H+  (chloroplast)
   Genes: Cre16.g685550.t1.2 or Cre03.g172850.t1.2

2. O-Acetylhomoserine succinate-lyase (adding cysteine), chloroplast, EC 2.5.1.48
   O-Acetyl-L-homoserine + Selenocysteine -> Selenocystathionine + Acetate  (chloroplast)
   Genes: Cre03.g144627.t1.1

3. Selenocystathionine L-homocysteine-lyase (deaminating), chloroplast, EC 4.4.1.8
   Selenocystathionine + H2O -> Selenohomocysteine + Ammonium + Pyruvate + H+  (chloroplast)
   Genes: Cre16.g669550.t1.2

4. O-Phosphorylhomoserine succinate-lyase (adding cysteine), chloroplast, EC 2.5.1
   O-Phospho-L-homoserine + Selenocysteine + H+ -> Selenocystathionine + Phosphate  (chloroplast)
   Genes: Cre03.g144627.t1.1

5. O-Succinyl-L-homoserine succinate-lyase (adding cysteine), chloroplast, EC 2.5.1.48
   O-Succinyl-L-homoserine + Selenocysteine -> Selenocystathionine + Succinate  (chloroplast)
   Genes: Cre03.g144627.t1.1

6. Se-Adenosylselenohomocysteine hydrolase, EC 3.3.1.1
   Se-Adenosylselenohomocysteine + H2O <-> Adenosine + Selenohomocysteine + H+  (cytosol)
   Genes: Cre03.g204250.t1.2

7. Selenite:ferredoxin oxidoreductase, cytosol, EC 1.8.7.1
   Selenite + 6 Reduced ferredoxin -> Selenide + 6 Oxidized ferredoxin + 3 H2O + 6 H+  (cytosol)
   Genes: Cre08.g365692.t1.1 and (Cre01.g006100.t1.2 or Cre12.g487900.t1.2 or Cre06.g291650.t1.2)

8. O3-Acetyl-L-serine acetate-lyase (adding hydrogen sulfide), cytosol, EC 2.5.1.47
   O-Acetyl-L-serine + Selenide <-> Selenocysteine + Acetate + 2 H+  (cytosol)
   Genes: Cre16.g664250.t1.2 or Cre16.g685550.t1.2 or Cre03.g172850.t1.2 or Cre08.g367600.t1.2

9. O-Acetylhomoserine succinate-lyase (adding cysteine), cytosol, EC 2.5.1.48
   O-Acetyl-L-homoserine + Selenocysteine -> Selenocystathionine + Acetate  (cytosol)
   Genes: Cre03.g144627.t1.1

10. Selenocystathionine L-homocysteine-lyase (deaminating), cytosol, EC 4.4.1.8
   Selenocystathionine + H2O -> Selenohomocysteine + Ammonium + Pyruvate + H+  (cytosol)
   Genes: Cre16.g669550.t1.2

11. O-Phosphorylhomoserine succinate-lyase (adding cysteine), cytosol, EC 2.5.1
   O-Phospho-L-homoserine + Selenocysteine + H+ -> Selenocystathionine + Phosphate  (cytosol)
   Genes: Cre03.g144627.t1.1

12. Selenocysteine reductase
   Selenocysteine + Pyridoxine phosphate + H+ -> Selenide + L-Alanine + Pyridoxal phosphate  (cytosol)
   Genes: Cre12.g525650.t1.2 or Cre07.g322000.t1.2

13. O-Succinyl-L-homoserine succinate-lyase (adding cysteine), cytosol, EC 2.5.1.48
   O-Succinyl-L-homoserine + Selenocysteine -> Selenocystathionine + Succinate  (cytosol)
   Genes: Cre03.g144627.t1.1

14. Selenite:ferredoxin oxidoreductase, mitochondria, EC 1.8.7.1
   Selenite + 6 Reduced ferredoxin -> Selenide + 6 Oxidized ferredoxin + 3 H2O + 6 H+  (mitochondria)
   Genes: Cre08.g365692.t1.1 and Cre12.g559950.t1.2

15. O3-Acetyl-L-serine acetate-lyase (adding hydrogen sulfide), mitochondria, EC 2.5.1.47
   O-Acetyl-L-serine + Selenide <-> Selenocysteine + Acetate + 2 H+  (mitochondria)
   Genes: Cre16.g685550.t1.2 or Cre03.g172850.t1.2 or Cre08.g367600.t1.2

16. selenide, water dikinase, EC 2.7.9.3
   ATP + Selenide + H2O -> AMP + Selenophosphate + Phosphate + 2 H+  (mitochondria)
   Genes: Cre13.g562501.t1.1

17. Selenocysteine synthase, EC 2.9.1.1
   L-Seryl-tRNA(Sec) + Selenophosphate -> L-Selenocysteinyl-tRNA(Sec) + Phosphate  (mitochondria)

18. selenocysteine---tRNA ligase, EC 6.1.1.11
   ATP + L-Serine + tRNA(Sec) -> AMP + Diphosphate + L-Seryl-tRNA(Sec) + H+  (mitochondria)
   Genes: Cre02.g082877.t1.1 or Cre03.g189400.t1.2 or Cre02.g082825.t1.1